A KEGG organism pathway
Organism: Rhodovulum sp. MB263 (Prokaryotes > Bacteria > Alphaproteobacteria > Rhodovulum)
Genes are placed on KEGG's reference pathway by orthology. The organism may not use every step.

Interactions and regulation (reference wiring, genes placed by orthology)
- R-THMF is linked to B5V46_15465 [lsrR] (relation type not given).
- B5V46_15465 [lsrR] represses expression of B5V46_15480 [lsrF] and B5V46_15465 [lsrR].
- B5V46_04560 [raiI] is linked to B5V46_04555 [raiR] via N-Hexanoyl-L-homoserine lactone/N-Heptanoylhomoserine lactone/N-Octanoyl-L-homoserine lactone.
- B5V46_04555 [raiR] induces expression of B5V46_04560 [raiI].

Genes
- B5V46_09800: RNA chaperone Hfq [K03666]
- B5V46_11350: anthranilate synthase component I [K01657; EC 4.1.3.27]
- B5V46_07535: aminodeoxychorismate/anthranilate synthase component II [K01658; EC 4.1.3.27]
- B5V46_09385: 3-deoxy-7-phosphoheptulonate synthase class II [K01626; EC 2.5.1.54]
- B5V46_11710: hypothetical protein [K07782]
- B5V46_11715: hypothetical protein [K07782]
- B5V46_16110: LuxR family transcriptional regulator [K07782]
- B5V46_15465: hypothetical protein [K11531]
- B5V46_15480: autoinducer 2 aldolase [K08321; EC 2.3.1.245]
- B5V46_08190: hypothetical protein [K18098]
- B5V46_04560: autoinducer synthase [K20249; EC 2.3.1.184]
- B5V46_04555: LuxR family transcriptional regulator [K25873]
- B5V46_15650: spermidine/putrescine ABC transporter substrate-binding protein [K02055]
- B5V46_08895: ABC transporter substrate-binding protein [K02055]
- B5V46_15635: polyamine ABC transporter permease [K02053]
- B5V46_08885: ABC transporter permease [K02053]
- B5V46_15640: polyamine ABC transporter permease [K02054]
- B5V46_08890: ABC transporter permease [K02054]
- B5V46_15655: spermidine/putrescine ABC transporter ATP-binding protein [K02052]
- B5V46_08900: Fe3+/spermidine/putrescine ABC transporter ATP-binding protein [K02052]
- B5V46_01695: ABC transporter permease [K01999]
- B5V46_07880: branched-chain amino acid ABC transporter substrate-binding protein [K01999]
- B5V46_17820: ABC transporter substrate-binding protein [K01999]
- B5V46_09395: branched-chain amino acid ABC transporter substrate-binding protein [K01999]
- B5V46_18610: amino acid-binding protein [K01999]
- B5V46_05315: branched-chain amino acid ABC transporter substrate-binding protein [K01999]
- B5V46_01675: branched-chain amino acid ABC transporter permease [K01997]
- B5V46_07885: branched-chain amino acid ABC transporter permease [K01997]
- B5V46_17815: branched-chain amino acid ABC transporter permease [K01997]
- B5V46_09415: branched-chain amino acid ABC transporter permease [K01997]
- B5V46_18615: branched-chain amino acid ABC transporter permease [K01997]
- B5V46_05310: branched-chain amino acid ABC transporter permease [K01997]
- B5V46_18620: branched-chain amino acid ABC transporter ATP-binding protein [K01995, K01998]
- B5V46_17810: ABC transporter [K01995, K01996, K01998]
- B5V46_07890: branched-chain amino acid ABC transporter permease [K01998]
- B5V46_09420: branched-chain amino acid ABC transporter permease [K01998]
- B5V46_01690: branched-chain amino acid ABC transporter permease [K01998]
- B5V46_01670: ABC transporter ATP-binding protein [K01995]
- B5V46_07895: ABC transporter ATP-binding protein [K01995]
- B5V46_09400: ABC transporter ATP-binding protein [K01995]
- B5V46_05300: ABC transporter ATP-binding protein [K01995]
- B5V46_07900: ABC transporter ATP-binding protein [K01996]
- B5V46_09405: ABC transporter ATP-binding protein [K01996]
- B5V46_05295: ABC transporter ATP-binding protein [K01996]
- livF (B5V46_18625): branched-chain amino acid ABC transporter ATP-binding protein [K01996]
- B5V46_01700: ABC transporter ATP-binding protein [K01996]
- B5V46_01660: long-chain fatty acid--CoA ligase [K01897; EC 6.2.1.3]
- B5V46_15370: Fur family transcriptional regulator [K09823]
- B5V46_17545: GTP cyclohydrolase II [K01497; EC 3.5.4.25]
- B5V46_13305: riboflavin biosynthesis protein RibD [K11752; EC 3.5.4.26, 1.1.1.193]
- B5V46_14935: hypothetical protein [K09936]
- B5V46_14840: ABC transporter substrate-binding protein [K02035]
- B5V46_02020: peptide ABC transporter substrate-binding protein [K02035]
- B5V46_16800: ABC transporter substrate-binding protein [K02035]
- B5V46_07990: ABC transporter substrate-binding protein [K02035]
- B5V46_08160: ABC transporter substrate-binding protein [K02035]
- B5V46_08360: ABC transporter substrate-binding protein [K02035]
- B5V46_09240: ABC transporter substrate-binding protein [K02035]
- B5V46_13930: ABC transporter substrate-binding protein [K02035]
- B5V46_00825: diguanylate cyclase [K02035]
- B5V46_09645: diguanylate cyclase [K02035]
- B5V46_07935: ABC transporter substrate-binding protein [K02035]
- B5V46_14845: peptide ABC transporter [K02033]
- B5V46_02025: ABC transporter permease [K02033]
- B5V46_16780: ABC transporter permease [K02033]
- B5V46_07940: ABC transporter permease [K02033]
- B5V46_08155: ABC transporter permease [K02033]
- B5V46_08355: peptide ABC transporter permease [K02033]
- B5V46_13940: peptide ABC transporter [K02033]
- B5V46_00830: peptide ABC transporter permease [K02033]
- B5V46_09650: peptide ABC transporter permease [K02033]
- B5V46_14850: peptide ABC transporter permease [K02034]
- B5V46_02030: ABC transporter permease [K02034]
- B5V46_16775: peptide ABC transporter permease [K02034]
- B5V46_07945: ABC transporter permease [K02034]
- B5V46_07980: D-ala-D-ala transporter subunit [K02034]
- B5V46_08150: peptide ABC transporter permease [K02034]
- B5V46_08350: D-ala-D-ala transporter subunit [K02034]
- B5V46_13945: peptide ABC transporter permease [K02034]
- B5V46_00835: peptide ABC transporter permease [K02034]
- B5V46_09655: peptide ABC transporter permease [K02034]
- B5V46_14855: microcin ABC transporter ATP-binding protein [K02031, K02032]
- B5V46_02035: microcin ABC transporter ATP-binding protein [K02031, K02032]
- B5V46_16770: glutathione ABC transporter ATP-binding protein GsiA [K02031, K02032]
- dppD (B5V46_07955): dipeptide ABC transporter ATP-binding protein DppD [K02031]
- B5V46_07975: ABC transporter ATP-binding protein [K02031]
- B5V46_08145: ABC transporter ATP-binding protein [K02031]
- B5V46_08345: peptide ABC transporter ATP-binding protein [K02031]
- B5V46_13950: microcin ABC transporter ATP-binding protein [K02031, K02032]
- B5V46_09660: ABC transporter ATP-binding protein [K02031, K02032]
- B5V46_00840: glutathione ABC transporter ATP-binding protein [K02031, K02032]
- B5V46_16015: membrane protein insertase YidC [K03217]
- B5V46_03625: hypothetical protein [K14645; EC 3.4.21.-]
- B5V46_16305: preprotein translocase subunit SecE [K03073]
- B5V46_15755: preprotein translocase subunit SecG [K03075]
- B5V46_16140: preprotein translocase subunit SecY [K03076]
- B5V46_05555: preprotein translocase subunit YajC [K03210]
- B5V46_00625: preprotein translocase subunit SecA [K03070; EC 7.4.2.8]
- B5V46_03955: signal recognition particle-docking protein FtsY [K03110]
- B5V46_00370: protein-export chaperone SecB [K03071]
- B5V46_03775: signal recognition particle protein [K03106; EC 3.6.5.4]

Compounds on the reference map, across all species
Oxygen; Orthophosphate; Sulfate; Succinate semialdehyde; 4-Aminobutanoate; L-Noradrenaline; L-Adrenaline; L-Fucose; N-Butyryl-L-homoserine lactone; N-(3-Oxooctanoyl)homoserine lactone; N-Heptanoylhomoserine lactone; N-(3-Hydroxy-7-cis-tetradecenoyl)homoserine lactone; 2-Heptyl-3-hydroxy-quinolone; AI-2; 3',5'-Cyclic diGMP; CAI-1; N-Acyl-L-homoserine lactone; cis-11-Methyl-2-dodecenoic acid; 2-Heptyl-4(1H)-quinolone; N-(4-Coumaroyl)-L-homoserine lactone; (4S)-4-Hydroxy-5-phosphooxypentane-2,3-dione; N-(3-Hydroxybutanoyl)-L-homoserine lactone; N-Hexanoyl-L-homoserine lactone; N-(3-Oxohexanoyl)-L-homoserine lactone; N-Octanoyl-L-homoserine lactone; N-3-Hydroxyoctanoyl-L-homoserine lactone; N-3-Oxo-dodecanoyl-L-homoserine lactone; cis-2-Dodecenoic acid; AIP-1; CSP; CSP; Blp; SHP2; SHP3; cCF10; iCF10; cAD1; iAD1; ComX pheromone; PhrA pentapeptide; PhrC pentapeptide; PhrE pentapeptide; PhrF pentapeptide; PhrG pentapeptide; PhrH pentapeptide; PhrK pentapeptide; NprX peptide; PapR peptide; AIP-2; AIP-3; AIP-4; AgrD peptide; AgrD1 peptide; GBAP; R-THMF

The pathway described above: Quorum sensing - Rhodovulum sp. MB263
KEGG pathway rhm02024
Class: Cellular Processes > Cellular community - prokaryotes

Quorum sensing (QS) is a regulatory system that allows bacteria to share information about cell density and adjust gene expression accordingly. All QS bacteria produce and release chemical signal molecules called autoinducers (AIs) that increase in concentration as a function of cell density. The most commonly studied AIs belong to one of the following three categories: acylated homoserine lactones, also referred to as AI-1, used by Gram-negative bacteria; peptide signals, used by Gram-positive bacteria; and AI-2, used by both Gram-negative and Gram-positive bacteria. QS can be divided into at least 4 steps: production of AIs by the bacterial cell; release of AIs, either actively or passively, into the surrounding environment; recognition of AIs by specific receptors; and leading to changes in gene regulation once they exceed a threshold concentration. The processes controlled by QS include virulence, competence, conjugation, antibiotic production, motility, sporulation, and biofilm formation.

Related pathways
- Flagellar assembly
